Pathway: Biosynthesis of secondary metabolites - Populus alba (white poplar) (part 5 of 6)
KEGG pathway palz01110
Organism: Populus alba (white poplar) (Eukaryotes > Plants > Eudicots > Willow family)
Derived from the reference map by orthology, which does not show that the pathway is active here.

Further reactions
  Phosphatidate <=> 1-Acyl-sn-glycerol 3-phosphate. Phosphatidate + CoA <=> 1-Acyl-sn-glycerol 3-phosphate + Acyl-CoA (R02241, EC 2.3.1.51). Catalysed by 1-acyl-sn-glycerol-3-phosphate acyltransferase: 118043859; lysocardiolipin and lysophospholipid acyltransferase: 118028085, 118034141, 118058736; lysophospholipid acyltransferase: 118028523, 118033816; lysophosphatidic acid acyltransferase / lysophosphatidylinositol acyltransferase: 118032536, 118033015, 118035123, 118051884; TAG lipase / steryl ester hydrolase / phospholipase A2 / LPA acyltransferase: 118031934, 118053039.
  Phosphatidylcholine <=> 1,2-Diacyl-sn-glycerol. Phosphatidylcholine + H2O <=> 1,2-Diacyl-sn-glycerol + Choline phosphate (R01312, EC 3.1.4.3). Catalysed by phospholipase C: 118027625, 118032172, 118032994, 118035202, 118044544, 118055541, 118057409.
  1,2-Diacyl-sn-glycerol <=> Phosphatidate. ATP + 1,2-Diacyl-sn-glycerol <=> ADP + Phosphatidate (R02240, EC 2.7.1.107). Catalysed by diacylglycerol kinase (ATP): 118028134, 118029021, 118031100, 118033233, 118043446, 118057934, 118058613.
  Links 1,2-Diacyl-sn-glycerol and Triacylglycerol. Phospholipid + 1,2-Diacyl-sn-glycerol <=> Lysophospholipid + Triacylglycerol (R05333, EC 2.3.1.158). Catalysed by phospholipid:diacylglycerol acyltransferase: 118034818, 118038074, 118045532, 118060023.
  Links Triacylglycerol and 1,2-Diacyl-sn-glycerol. Triacylglycerol + CoA <=> 1,2-Diacyl-sn-glycerol + Acyl-CoA (R02251, EC 2.3.1.20). Catalysed by diacylglycerol O-acyltransferase 1: 118047965, 118056693; diacylglycerol O-acyltransferase 2, plant: 118040730; diacylglycerol O-acyltransferase 3, plant: 118044490, 118057345; diacylglycerol/phytol O-acyltransferase: 118051392, 118051393, 118053270, 118053272, 118055307, 118055308.
  Links 1,2-Diacyl-sn-glycerol and Sulfoquinovosyldiacylglycerol. UDP-6-sulfoquinovose + 1,2-Diacyl-sn-glycerol <=> Sulfoquinovosyldiacylglycerol + UDP (R06867). Catalysed by sulfoquinovosyltransferase: 118037582, 118048456.
  Phosphatidylcholine <=> (9Z,12Z,15Z)-Octadecatrienoic acid. Phosphatidylcholine + H2O <=> 1-Acyl-sn-glycero-3-phosphocholine + (9Z,12Z,15Z)-Octadecatrienoic acid (R07859, EC 3.1.1.4). Catalysed by secretory phospholipase A2: 118032527, 118052135; TAG lipase / steryl ester hydrolase / phospholipase A2 / LPA acyltransferase: 118031934, 118053039.
  Phosphatidylcholine <=> (9Z,12Z,15Z)-Octadecatrienoic acid. Phosphatidylcholine + H2O <=> 2-Acyl-sn-glycero-3-phosphocholine + (9Z,12Z,15Z)-Octadecatrienoic acid (R07860, EC 3.1.1.32). Catalysed by phospholipase A1: 118034079, 118034081, 118042250; phospholipase A1: 118028241, 118055801, 118060651.
  Phosphatidylethanolamine <=> 1,2-Diacyl-sn-glycerol. Phosphatidylethanolamine + H2O <=> 1,2-Diacyl-sn-glycerol + Ethanolamine phosphate (R02052, EC 3.1.4.3). Catalysed by phospholipase C: 118027625, 118032172, 118032994, 118035202, 118044544, 118055541, 118057409.
  Phosphatidyl-N-methylethanolamine <=> Phosphatidyl-N-dimethylethanolamine. S-Adenosyl-L-methionine + Phosphatidyl-N-methylethanolamine <=> S-Adenosyl-L-homocysteine + Phosphatidyl-N-dimethylethanolamine (R03424, EC 2.1.1.71). Catalysed by phosphatidyl-N-methylethanolamine N-methyltransferase: 118034062.
  Phosphatidyl-N-dimethylethanolamine <=> Phosphatidylcholine. S-Adenosyl-L-methionine + Phosphatidyl-N-dimethylethanolamine <=> S-Adenosyl-L-homocysteine + Phosphatidylcholine (R01320, EC 2.1.1.71). Catalysed by phosphatidyl-N-methylethanolamine N-methyltransferase: 118034062.
  Phosphatidylethanolamine <=> 1,2-Diacyl-sn-glycerol. CDP-ethanolamine + 1,2-Diacyl-sn-glycerol <=> CMP + Phosphatidylethanolamine (R02057, EC 2.7.8.1). Catalysed by ethanolaminephosphotransferase: 118040023, 118047280.
  Phosphatidylserine <=> Phosphatidylethanolamine. Phosphatidylethanolamine + L-Serine <=> Phosphatidylserine + Ethanolamine (R07376, EC 2.7.8.29). Catalysed by phosphatidylserine synthase 2: 118039880, 118057890.
  ADP <=> ATP. ATP + NDP <=> ADP + Nucleoside triphosphate (R00331, EC 2.7.4.6). Catalysed by nucleoside-diphosphate kinase: 118033778, 118034136, 118042162, 118042485, 118044739.
  L-Ornithine <=> L-Glutamate 5-semialdehyde. L-Ornithine + 2-Oxoglutarate <=> L-Glutamate 5-semialdehyde + L-Glutamate (R00667, EC 2.6.1.13). Catalysed by ornithine--oxo-acid transaminase: 118054842.
  L-Glutamate 5-semialdehyde <=> L-Glutamyl 5-phosphate. L-Glutamate 5-semialdehyde + Orthophosphate + NADP+ <=> L-Glutamyl 5-phosphate + NADPH + H+ (R03313, EC 1.2.1.41). Catalysed by delta-1-pyrroline-5-carboxylate synthetase: 118052256, 118059673.
  N-Acetyl-L-glutamate 5-semialdehyde <=> N-Acetyl-L-glutamate 5-phosphate. N-Acetyl-L-glutamate 5-semialdehyde + Orthophosphate + NADP+ <=> N-Acetyl-L-glutamate 5-phosphate + NADPH + H+ (R03443, EC 1.2.1.38). Catalysed by N-acetyl-gamma-glutamyl-phosphate reductase: 118050716.
  L-Ornithine <=> Putrescine. L-Ornithine <=> Putrescine + CO2 (R00670, EC 4.1.1.17). Catalysed by ornithine decarboxylase: 118052648, 118061976.
  N-Methylputrescine <=> 1-Methylpyrrolinium. N-Methylputrescine + Oxygen + H+ <=> 1-Methylpyrrolinium + Hydrogen peroxide + Ammonia (R04027, EC 1.4.3.21). Catalysed by primary-amine oxidase: 118036096, 118036097, 118044812, 118045373, 118046580, 118046581, 118046583, 118046624, 118055861, 118057443.
  S-Adenosylmethioninamine + Putrescine <=> Spermidine. S-Adenosylmethioninamine + Putrescine <=> 5'-Methylthioadenosine + Spermidine (R01920, EC 2.5.1.16). Catalysed by spermidine synthase: 118033446, 118046547, 118055381.
  sn-Glycerol 3-phosphate <=> Glycerone phosphate. sn-Glycerol 3-phosphate + NAD+ <=> Glycerone phosphate + NADH + H+ (R00842, EC 1.1.1.8). Catalysed by glycerol-3-phosphate dehydrogenase (NAD+): 118028799, 118034483, 118052664, 118053096, 118054317, 118058276.
  sn-Glycerol 3-phosphate <=> Glycerone phosphate. sn-Glycerol 3-phosphate + FAD <=> Glycerone phosphate + FADH2 (R00848, EC 1.1.5.3). Catalysed by glycerol-3-phosphate dehydrogenase: 118060025.
  sn-Glycerol 3-phosphate <=> 1-Acyl-sn-glycerol 3-phosphate. sn-Glycerol 3-phosphate + Acyl-CoA <=> 1-Acyl-sn-glycerol 3-phosphate + CoA (R00851, EC 2.3.1.15). Catalysed by glycerol-3-phosphate O-acyltransferase 3/4: 118035645; glycerol-3-phosphate acyltransferase: 118037564, 118041638, 118046892, 118048454, 118052276, 118059694, 118061762.
  sn-Glycerol 3-phosphate <=> 2-Acyl-sn-glycerol 3-phosphate. sn-Glycerol 3-phosphate + Acyl-CoA <=> 2-Acyl-sn-glycerol 3-phosphate + CoA (R06872, EC 2.3.1.198). Catalysed by glycerol-3-phosphate acyltransferase: 118037564, 118041638, 118046892, 118048454, 118052276, 118059694, 118061762.
  D-Ribulose 5-phosphate <=> D-Xylulose 5-phosphate (R01529, EC 5.1.3.1). Catalysed by ribulose-phosphate 3-epimerase: 118033380, 118063477.
  4-Hydroxy-3-polyprenylbenzoate <=> 3,4-Dihydroxy-5-polyprenylbenzoate. 4-Hydroxy-3-polyprenylbenzoate + 2 Reduced [2Fe-2S] ferredoxin + Oxygen + 2 H+ <=> 3,4-Dihydroxy-5-polyprenylbenzoate + 2 Oxidized [2Fe-2S] ferredoxin + H2O (R08770, EC 1.14.15.45). Catalysed by 4-hydroxy-3-polyprenylbenzoate 5-hydroxylase / 2-methoxy-6-polyprenylphenol 4-hydroxylase: 118061470.
  3,4-Dihydroxy-5-polyprenylbenzoate <=> 3-Methoxy-4-hydroxy-5-polyprenylbenzoate. 3,4-Dihydroxy-5-polyprenylbenzoate + S-Adenosyl-L-methionine <=> 3-Methoxy-4-hydroxy-5-polyprenylbenzoate + S-Adenosyl-L-homocysteine (R08771, EC 2.1.1.114). Catalysed by polyprenyldihydroxybenzoate methyltransferase / 3-demethylubiquinol 3-O-methyltransferase: 118041566.
  3-Methoxy-4-hydroxy-5-polyprenylbenzoate <=> 2-Polyprenyl-6-methoxyphenol. 3-Methoxy-4-hydroxy-5-polyprenylbenzoate <=> 2-Polyprenyl-6-methoxyphenol + CO2 (R08772, EC 4.1.1.130). Catalysed by 4-hydroxy-3-methoxy-5-polyprenylbenzoate decarboxylase: 118062401.
  2-Polyprenyl-6-methoxyphenol <=> 2-Polyprenyl-6-methoxy-1,4-benzoquinone. 2-Polyprenyl-6-methoxyphenol + Oxygen <=> 2-Polyprenyl-6-methoxy-1,4-benzoquinone + H2O (R08773, EC 1.14.13.-). Catalysed by 4-hydroxy-3-polyprenylbenzoate 5-hydroxylase / 2-methoxy-6-polyprenylphenol 4-hydroxylase: 118061470.
  2-Polyprenyl-6-methoxy-1,4-benzoquinone <=> 2-Polyprenyl-3-methyl-6-methoxy-1,4-benzoquinone. 2-Polyprenyl-6-methoxy-1,4-benzoquinone + S-Adenosyl-L-methionine <=> 2-Polyprenyl-3-methyl-6-methoxy-1,4-benzoquinone + S-Adenosyl-L-homocysteine (R08774). Catalysed by 2-methoxy-6-polyprenyl-1,4-benzoquinol methylase: 118051595.
  2-Polyprenyl-3-methyl-5-hydroxy-6-methoxy-1,4-benzoquinone <=> Ubiquinone. 2-Polyprenyl-3-methyl-5-hydroxy-6-methoxy-1,4-benzoquinone + S-Adenosyl-L-methionine <=> Ubiquinone + S-Adenosyl-L-homocysteine (R08781, EC 2.1.1.64). Catalysed by polyprenyldihydroxybenzoate methyltransferase / 3-demethylubiquinol 3-O-methyltransferase: 118041566.
  Indolylmethylthiohydroximate <=> Indolylmethyl-desulfoglucosinolate. Indolylmethylthiohydroximate + UDP-glucose <=> Indolylmethyl-desulfoglucosinolate + UDP (R08164, EC 2.4.1.195). Catalysed by N-hydroxythioamide S-beta-glucosyltransferase: 118033437.
  D-Fructose 6-phosphate <=> D-Fructose 1,6-bisphosphate. ATP + D-Fructose 6-phosphate <=> ADP + D-Fructose 1,6-bisphosphate (R00756, EC 2.7.1.11). Catalysed by 6-phosphofructokinase 1: 118030646, 118036616, 118048014, 118049116, 118054168, 118063171.
  D-Fructose 1,6-bisphosphate <=> Glycerone phosphate + D-Glyceraldehyde 3-phosphate (R01068, EC 4.1.2.13). Catalysed by fructose-bisphosphate aldolase, class I: 118029467, 118037650, 118039694, 118039882, 118049051, 118050602, 118051590, 118057892, 118058968, 118063117.
  D-Glyceraldehyde 3-phosphate <=> Glycerone phosphate (R01015, EC 5.3.1.1). Catalysed by triosephosphate isomerase (TIM): 118028015, 118040503, 118052289, 118053720, 118058775, 118059717.
  D-Glyceraldehyde 3-phosphate <=> 3-Phospho-D-glyceroyl phosphate. D-Glyceraldehyde 3-phosphate + Orthophosphate + NAD+ <=> 3-Phospho-D-glyceroyl phosphate + NADH + H+ (R01061, EC 1.2.1.12). Catalysed by glyceraldehyde 3-phosphate dehydrogenase (phosphorylating): 118042841, 118043079, 118044736, 118048822, 118053494, 118055744, 118057607.
  D-Glyceraldehyde 3-phosphate + D-Fructose 6-phosphate <=> D-Erythrose 4-phosphate + D-Xylulose 5-phosphate. D-Fructose 6-phosphate + D-Glyceraldehyde 3-phosphate <=> D-Erythrose 4-phosphate + D-Xylulose 5-phosphate (R01067, EC 2.2.1.1). Catalysed by transketolase: 118041315, 118042218, 118059789.
  D-Glyceraldehyde 3-phosphate + Sedoheptulose 7-phosphate <=> D-Xylulose 5-phosphate + D-Ribose 5-phosphate. Sedoheptulose 7-phosphate + D-Glyceraldehyde 3-phosphate <=> D-Ribose 5-phosphate + D-Xylulose 5-phosphate (R01641, EC 2.2.1.1). Catalysed by transketolase: 118041315, 118042218, 118059789.
  D-Ribose 5-phosphate <=> 5-Phospho-alpha-D-ribose 1-diphosphate. ATP + D-Ribose 5-phosphate <=> AMP + 5-Phospho-alpha-D-ribose 1-diphosphate (R01049, EC 2.7.6.1). Catalysed by ribose-phosphate pyrophosphokinase: 118039294, 118045239, 118051765.
  D-Ribose 5-phosphate <=> D-Ribulose 5-phosphate (R01056, EC 5.3.1.6). Catalysed by ribose 5-phosphate isomerase A: 118039867, 118040787, 118044052, 118045334, 118046356, 118051518, 118053109, 118053110.
  D-Glyceraldehyde 3-phosphate + Sedoheptulose 7-phosphate <=> D-Erythrose 4-phosphate + D-Fructose 6-phosphate. Sedoheptulose 7-phosphate + D-Glyceraldehyde 3-phosphate <=> D-Erythrose 4-phosphate + D-Fructose 6-phosphate (R08575, EC 2.2.1.2). Catalysed by transaldolase: 118035986, 118042699, 118054409.
  D-Fructose 6-phosphate <=> D-Fructose 1,6-bisphosphate. D-Fructose 1,6-bisphosphate + H2O <=> D-Fructose 6-phosphate + Orthophosphate (R00762, EC 3.1.3.11). Catalysed by fructose-1,6-bisphosphatase I: 118036145, 118037544, 118037545, 118041449, 118062250.
  D-Fructose 6-phosphate <=> D-Fructose 1,6-bisphosphate. Diphosphate + D-Fructose 6-phosphate <=> Orthophosphate + D-Fructose 1,6-bisphosphate (R00764, EC 2.7.1.90). Catalysed by diphosphate-dependent phosphofructokinase: 118035088, 118042019, 118058388, 118061873.
  2-Oxoadipate <=> Glutaryl-CoA. 2-Oxoadipate + CoA + NAD+ <=> Glutaryl-CoA + CO2 + NADH + H+ (R01933, EC 1.2.1.-). Catalysed by dihydrolipoyl dehydrogenase: 118046482, 118062423, 118062478; 2-oxoglutarate dehydrogenase E2 component (dihydrolipoamide succinyltransferase): 118035338, 118040099, 118056833.
  L-2-Aminoadipate 6-semialdehyde <=> N6-(L-1,3-Dicarboxypropyl)-L-lysine. N6-(L-1,3-Dicarboxypropyl)-L-lysine + NAD+ + H2O <=> L-Glutamate + L-2-Aminoadipate 6-semialdehyde + NADH + H+ (R02313, EC 1.5.1.9). Catalysed by alpha-aminoadipic semialdehyde synthase: 118048527.
  N6-(L-1,3-Dicarboxypropyl)-L-lysine <=> L-Lysine. N6-(L-1,3-Dicarboxypropyl)-L-lysine + NADP+ + H2O <=> L-Lysine + 2-Oxoglutarate + NADPH + H+ (R00716, EC 1.5.1.8). Catalysed by alpha-aminoadipic semialdehyde synthase: 118048527.
  L-2-Aminoadipate <=> L-2-Aminoadipate 6-semialdehyde. L-2-Aminoadipate 6-semialdehyde + NAD+ + H2O <=> L-2-Aminoadipate + NADH + H+ (R03102, EC 1.2.1.31). Catalysed by aldehyde dehydrogenase family 7 member A1: 118034844, 118037985.
  L-2-Aminoadipate <=> L-2-Aminoadipate 6-semialdehyde. L-2-Aminoadipate 6-semialdehyde + NADP+ + H2O <=> L-2-Aminoadipate + NADPH + H+ (R03103, EC 1.2.1.31). Catalysed by aldehyde dehydrogenase family 7 member A1: 118034844, 118037985.
  Indole <=> L-Tryptophan. L-Serine + Indole <=> L-Tryptophan + H2O (R00674, EC 4.2.1.20). Catalysed by tryptophan synthase alpha chain: 118049304, 118062233; tryptophan synthase beta chain: 118035846, 118040971, 118047433; tryptophan synthase beta chain: 118029710.
  S-Adenosyl-L-methionine <=> S-Adenosylmethioninamine. S-Adenosyl-L-methionine + H+ <=> S-Adenosylmethioninamine + CO2 (R00178, EC 4.1.1.50). Catalysed by S-adenosylmethionine decarboxylase: 118029715, 118034266, 118034494, 118039016, 118047259, 118061114.
  Gibberellin A9 <=> Gibberellin A51. Gibberellin A9 + 2-Oxoglutarate + Oxygen <=> Gibberellin A51 + Succinate + CO2 (R06337, EC 1.14.11.13). Catalysed by gibberellin 2beta-dioxygenase: 118030385, 118035057, 118041090, 118045629, 118045861, 118046525, 118046899, 118055519, 118059568, 118062430, 118063021, 118063562.
  Gibberellin A51 <=> Gibberellin A51-catabolite (R06343, EC 1.14.11.13). Catalysed by gibberellin 2beta-dioxygenase: 118030385, 118035057, 118041090, 118045629, 118045861, 118046525, 118046899, 118055519, 118059568, 118062430, 118063021, 118063562.
  L-Arginine <=> Urea + L-Ornithine. L-Arginine + H2O <=> L-Ornithine + Urea (R00551, EC 3.5.3.1). Catalysed by arginase: 118041321, 118042217.
  L-Arginine <=> Agmatine. L-Arginine <=> Agmatine + CO2 (R00566, EC 4.1.1.19). Catalysed by arginine decarboxylase: 118050613.
  Agmatine <=> N-Carbamoylputrescine. Agmatine + H2O <=> N-Carbamoylputrescine + Ammonia (R01416, EC 3.5.3.12). Catalysed by agmatine deiminase: 118033398.
  Isocitrate <=> 2-Oxoglutarate. Isocitrate + NAD+ <=> 2-Oxoglutarate + CO2 + NADH + H+ (R00709, EC 1.1.1.41). Catalysed by isocitrate dehydrogenase (NAD+): 118029965, 118032311, 118038911, 118045567, 118045920, 118048309.
  Isocitrate <=> Oxalosuccinate. Isocitrate + NADP+ <=> Oxalosuccinate + NADPH + H+ (R01899, EC 1.1.1.42). Catalysed by isocitrate dehydrogenase: 118030270, 118036894, 118037132, 118043115, 118055773.
  Oxalosuccinate <=> 2-Oxoglutarate. Oxalosuccinate <=> 2-Oxoglutarate + CO2 (R00268, EC 1.1.1.42). Catalysed by isocitrate dehydrogenase: 118030270, 118036894, 118037132, 118043115, 118055773.
  (S)-Malate <=> Fumarate. (S)-Malate <=> Fumarate + H2O (R01082, EC 4.2.1.2). Catalysed by fumarate hydratase, class II: 118046825, 118062912.
  D-Glucose 1-phosphate <=> alpha-D-Glucose 6-phosphate (R00959, EC 5.4.2.2). Catalysed by phosphoglucomutase: 118046408, 118056384, 118060656, 118061175.
  alpha-D-Glucose 6-phosphate <=> beta-D-Glucose 6-phosphate (R02739, EC 5.1.3.15, 5.3.1.9). Catalysed by glucose-6-phosphate 1-epimerase: 118033823, 118049054, 118050406, 118051593, 118053963, 118054705, 118057686, 118063337; glucose-6-phosphate isomerase: 118031567, 118039944.
  beta-D-Glucose 6-phosphate <=> D-Glucono-1,5-lactone 6-phosphate. beta-D-Glucose 6-phosphate + NADP+ <=> D-Glucono-1,5-lactone 6-phosphate + NADPH + H+ (R02736, EC 1.1.1.363, 1.1.1.49). Catalysed by glucose-6-phosphate 1-dehydrogenase: 118043007, 118046130, 118046894, 118054473, 118058125, 118060900.
  D-Glucono-1,5-lactone 6-phosphate <=> 6-Phospho-D-gluconate. D-Glucono-1,5-lactone 6-phosphate + H2O <=> 6-Phospho-D-gluconate (R02035, EC 3.1.1.31). Catalysed by 6-phosphogluconolactonase: 118043279, 118046698, 118057086, 118057087, 118062396.
  6-Phospho-D-gluconate <=> D-Ribulose 5-phosphate. 6-Phospho-D-gluconate + NADP+ <=> D-Ribulose 5-phosphate + CO2 + NADPH + H+ (R01528, EC 1.1.1.44). Catalysed by 6-phosphogluconate dehydrogenase: 118030134, 118033820, 118034952, 118039032, 118039033, 118039034, 118039987, 118051290.
  6-Phospho-D-gluconate <=> D-Ribulose 5-phosphate. 6-Phospho-D-gluconate + NAD+ <=> D-Ribulose 5-phosphate + CO2 + NADH + H+ (R10221, EC 1.1.1.343). Catalysed by 6-phosphogluconate dehydrogenase: 118030134, 118033820, 118034952, 118039032, 118039033, 118039034, 118039987, 118051290.
  beta-D-Glucose 6-phosphate <=> D-Glucono-1,5-lactone 6-phosphate. beta-D-Glucose 6-phosphate + NAD+ <=> D-Glucono-1,5-lactone 6-phosphate + NADH + H+ (R10907, EC 1.1.1.363). Catalysed by glucose-6-phosphate 1-dehydrogenase: 118043007, 118046130, 118046894, 118054473, 118058125, 118060900.
  alpha-D-Glucose 6-phosphate <=> beta-D-Fructose 6-phosphate (R02740, EC 5.3.1.9). Catalysed by glucose-6-phosphate isomerase: 118031567, 118039944.
  alpha-D-Glucose 6-phosphate <=> D-Fructose 6-phosphate (R13199, EC 5.3.1.9). Catalysed by glucose-6-phosphate isomerase: 118031567, 118039944.
  D-Glucose 1-phosphate <=> D-Glucose 6-phosphate (R08639, EC 5.4.2.2). Catalysed by phosphoglucomutase: 118046408, 118056384, 118060656, 118061175.
  D-Glucose 6-phosphate <=> D-Glucose. ATP + D-Glucose <=> ADP + D-Glucose 6-phosphate (R00299, EC 2.7.1.1). Catalysed by hexokinase: 118032967, 118035163, 118042602, 118051596, 118062037, 118063174.
  D-Gluconic acid <=> 6-Phospho-D-gluconate. ATP + D-Gluconic acid <=> ADP + 6-Phospho-D-gluconate (R01737, EC 2.7.1.12). Catalysed by gluconokinase: 118037022, 118037023, 118042911.
  D-Glucose 6-phosphate <=> D-Fructose 6-phosphate (R00771, EC 5.3.1.9). Catalysed by glucose-6-phosphate isomerase: 118031567, 118039944.
  D-Glucose 6-phosphate <=> 1D-myo-Inositol 3-phosphate (R07324, EC 5.5.1.4). Catalysed by myo-inositol-1-phosphate synthase: 118043556, 118058354.
  1D-myo-Inositol 3-phosphate <=> myo-Inositol. 1D-myo-Inositol 3-phosphate + H2O <=> myo-Inositol + Orthophosphate (R01187, EC 3.1.3.25). Catalysed by myo-inositol-1(or 4)-monophosphatase: 118028243, 118060558; inositol-phosphate phosphatase / L-galactose 1-phosphate phosphatase: 118030947, 118044535, 118049589, 118049590, 118052868; inositol-phosphate phosphatase / L-galactose 1-phosphate phosphatase / histidinol-phosphatase: 118058937.
  1D-myo-Inositol 3-phosphate <=> myo-Inositol. ATP + myo-Inositol <=> ADP + 1D-myo-Inositol 3-phosphate (R07279, EC 2.7.1.64). Catalysed by 1D-myo-inositol 3-kinase: 118035195.
  Starch <=> D-Glucose 1-phosphate. Starch + Orthophosphate <=> Amylose + D-Glucose 1-phosphate (R02111, EC 2.4.1.1). Catalysed by glycogen phosphorylase: 118033030, 118035231, 118043305, 118055098; 4-alpha-glucanotransferase: 118033171, 118043608, 118052980.
  Starch <=> Maltose + Dextrin. Starch <=> Dextrin + Maltose (R02112, EC 3.2.1.1, 3.2.1.2). Catalysed by alpha-amylase: 118041968, 118046560, 118060385, 118062639; beta-amylase: 118028645, 118033921, 118034431, 118039097, 118041649, 118041650, 118048942, 118054967, 118057762, 118057886, 118057930, 118062867.
  Maltodextrin <=> Maltose. Maltodextrin + H2O <=> Maltose (R11262, EC 3.2.1.1, 3.2.1.2). Catalysed by alpha-amylase: 118041968, 118046560, 118060385, 118062639; beta-amylase: 118028645, 118033921, 118034431, 118039097, 118041649, 118041650, 118048942, 118054967, 118057762, 118057886, 118057930, 118062867.
  alpha,alpha-Trehalose <=> D-Glucose. alpha,alpha-Trehalose + H2O <=> 2 D-Glucose (R00010, EC 3.2.1.28). Catalysed by alpha,alpha-trehalase: 118033927, 118034472, 118034480.
  Naringenin <=> Eriodictyol. Naringenin + [Reduced NADPH---hemoprotein reductase] + Oxygen <=> Eriodictyol + [Oxidized NADPH---hemoprotein reductase] + H2O (R02442, EC 1.14.14.81, 1.14.14.82). Catalysed by flavonoid 3'-monooxygenase: 118047241; flavonoid 3',5'-hydroxylase: 118027605, 118055534.
  Eriodictyol <=> Taxifolin. Eriodictyol + 2-Oxoglutarate + Oxygen <=> Taxifolin + Succinate + CO2 (R03640, EC 1.14.11.9). Catalysed by naringenin 3-dioxygenase: 118029845, 118029846, 118053245.
  Taxifolin <=> Quercetin. Taxifolin + 2-Oxoglutarate + Oxygen <=> Quercetin + Succinate + CO2 + H2O (R02160, EC 1.14.20.6). Catalysed by flavonol synthase: 118041763, 118050782, 118050795, 118051939, 118058366.
  Isoquercitrin <=> Rutin. Isoquercitrin + UDP-L-rhamnose <=> Rutin + UDP (R04900, EC 2.4.1.159). Catalysed by flavonol-3-O-glucoside L-rhamnosyltransferase: 118043917, 118043918.
  Isoquercitrin <=> Quercetin 3-O-beta-D-glucosyl-(1->2)-beta-D-glucoside. Isoquercitrin + UDP-glucose <=> Quercetin 3-O-beta-D-glucosyl-(1->2)-beta-D-glucoside + UDP (R06812, EC 2.4.1.239). Catalysed by flavonol-3-O-glucoside/galactoside glucosyltransferase: 118062657.
  Quercetin <=> Myricetin. Quercetin + [Reduced NADPH---hemoprotein reductase] + Oxygen <=> Myricetin + [Oxidized NADPH---hemoprotein reductase] + H2O (R10258, EC 1.14.14.81). Catalysed by flavonoid 3',5'-hydroxylase: 118027605, 118055534.
  Taxifolin <=> Dihydromyricetin. Taxifolin + [Reduced NADPH---hemoprotein reductase] + Oxygen <=> Dihydromyricetin + [Oxidized NADPH---hemoprotein reductase] + H2O (R03639, EC 1.14.14.81). Catalysed by flavonoid 3',5'-hydroxylase: 118027605, 118055534.
  Dihydromyricetin <=> Myricetin. Dihydromyricetin + 2-Oxoglutarate + Oxygen <=> Myricetin + Succinate + CO2 + H2O (R06539, EC 1.14.20.6). Catalysed by flavonol synthase: 118041763, 118050782, 118050795, 118051939, 118058366.
  Eriodictyol <=> Pentahydroxyflavanone. Eriodictyol + [Reduced NADPH---hemoprotein reductase] + Oxygen <=> Pentahydroxyflavanone + [Oxidized NADPH---hemoprotein reductase] + H2O (R04902, EC 1.14.14.81). Catalysed by flavonoid 3',5'-hydroxylase: 118027605, 118055534.
  Pentahydroxyflavanone <=> Dihydromyricetin. Pentahydroxyflavanone + 2-Oxoglutarate + Oxygen <=> Dihydromyricetin + Succinate + CO2 (R05039, EC 1.14.11.9). Catalysed by naringenin 3-dioxygenase: 118029845, 118029846, 118053245.
  Eriodictyol <=> Luteolin. Eriodictyol + [Reduced NADPH---hemoprotein reductase] + Oxygen <=> Luteolin + [Oxidized NADPH---hemoprotein reductase] + 2 H2O (R12279, EC 1.14.19.76). Catalysed by flavone synthase II: 118053247.
  Apigenin <=> Luteolin. Apigenin + [Reduced NADPH---hemoprotein reductase] + Oxygen <=> Luteolin + [Oxidized NADPH---hemoprotein reductase] + H2O (R06537, EC 1.14.14.81, 1.14.14.82). Catalysed by flavonoid 3'-monooxygenase: 118047241; flavonoid 3',5'-hydroxylase: 118027605, 118055534.
  Naringenin <=> Apigenin. Naringenin + [Reduced NADPH---hemoprotein reductase] + Oxygen <=> Apigenin + [Oxidized NADPH---hemoprotein reductase] + 2 H2O (R12278, EC 1.14.19.76). Catalysed by flavone synthase II: 118053247.
  Succinate <=> Succinyl-CoA. GTP + Succinate + CoA <=> GDP + Orthophosphate + Succinyl-CoA (R00432, EC 6.2.1.4). Catalysed by succinyl-CoA synthetase alpha subunit: 118044366, 118057254; succinyl-CoA synthetase beta subunit: 118039664, 118056216.
  Succinate <=> Succinyl-CoA. ITP + Succinate + CoA <=> IDP + Orthophosphate + Succinyl-CoA (R00727, EC 6.2.1.4). Catalysed by succinyl-CoA synthetase alpha subunit: 118044366, 118057254; succinyl-CoA synthetase beta subunit: 118039664, 118056216.
  Succinate <=> Fumarate. Quinone + Succinate <=> Hydroquinone + Fumarate (R02164, EC 1.3.5.1). Catalysed by succinate dehydrogenase (ubiquinone) flavoprotein subunit: 118029812, 118063293; succinate dehydrogenase (ubiquinone) iron-sulfur subunit: 118058130; succinate dehydrogenase (ubiquinone) cytochrome b560 subunit: 118051830, 118057488; succinate dehydrogenase (ubiquinone) subunit 4: sdh4 (39331219).
  O-Phospho-L-homoserine <=> L-Cystathionine. O-Phospho-L-homoserine + L-Cysteine <=> L-Cystathionine + Orthophosphate (R13363, EC 2.5.1.160). Catalysed by plant cystathionine gamma-synthase: 118049527.
  L-Threonine <=> Glycine. L-Threonine <=> Glycine + Acetaldehyde (R00751, EC 4.1.2.48). Catalysed by threonine aldolase: 118044062, 118050643.
  L-Threonine <=> 2-Oxobutanoate. L-Threonine <=> 2-Oxobutanoate + Ammonia (R00996, EC 4.3.1.19). Catalysed by threonine dehydratase: 118048186, 118048187.
  Daidzein <=> 2'-Hydroxydaidzein. Daidzein + [Reduced NADPH---hemoprotein reductase] + Oxygen <=> 2'-Hydroxydaidzein + [Oxidized NADPH---hemoprotein reductase] + H2O (R06606, EC 1.14.14.90). Catalysed by isoflavone/4'-methoxyisoflavone 2'-hydroxylase: 118029929, 118029939, 118035408, 118035422, 118035432, 118037227, 118045734, 118045736, 118047804, 118061035.
  Pseudobaptigenin <=> 2',7-Dihydroxy-4',5'-methylenedioxyisoflavone. Pseudobaptigenin + [Reduced NADPH---hemoprotein reductase] + Oxygen <=> 2',7-Dihydroxy-4',5'-methylenedioxyisoflavone + [Oxidized NADPH---hemoprotein reductase] + H2O (R07746, EC 1.14.14.90). Catalysed by isoflavone/4'-methoxyisoflavone 2'-hydroxylase: 118029929, 118029939, 118035408, 118035422, 118035432, 118037227, 118045734, 118045736, 118047804, 118061035.
  Abscisate <=> 8'-Hydroxyabscisate. Abscisate + [Reduced NADPH---hemoprotein reductase] + Oxygen <=> 8'-Hydroxyabscisate + [Oxidized NADPH---hemoprotein reductase] + H2O (R07202, EC 1.14.14.137). Catalysed by (+)-abscisic acid 8'-hydroxylase: 118028035, 118028932, 118035767, 118050094, 118050806, 118053699, 118059219, 118062636.
  Abscisate <=> Abscisic acid glucose ester. Abscisate + UDP-glucose <=> Abscisic acid glucose ester + UDP (R07575, EC 2.4.1.263). Catalysed by abscisate beta-glucosyltransferase: 118055402.
  (6E)-8-Hydroxygeraniol <=> (6E)-8-Oxogeranial. (6E)-8-Hydroxygeraniol + 2 NADP+ <=> (6E)-8-Oxogeranial + 2 NADPH + 2 H+ (R08499, EC 1.1.1.324). Catalysed by 8-hydroxygeraniol dehydrogenase: 118027679, 118027681, 118027682, 118043831, 118047063, 118049851, 118062493.
  Geranyl diphosphate <=> all-trans-Nonaprenyl diphosphate. Geranyl diphosphate + 7 Isopentenyl diphosphate <=> all-trans-Nonaprenyl diphosphate + 7 Diphosphate (R09250, EC 2.5.1.84). Catalysed by all-trans-nonaprenyl-diphosphate synthase: 118063542.
  delta-Carotene <=> epsilon-Carotene (R07840, EC 5.5.1.18). Catalysed by lycopene epsilon-cyclase: 118047969.
  beta-Carotene <=> 9-cis-beta-Carotene (R10282, EC 5.2.1.14). Catalysed by beta-carotene isomerase: 118049313, 118061636.
  9-cis-beta-Carotene <=> 9-cis-10'-Apo-beta-carotenal. 9-cis-beta-Carotene + Oxygen <=> 9-cis-10'-Apo-beta-carotenal + beta-Ionone (R10557, EC 1.13.11.68). Catalysed by 9-cis-beta-carotene 9',10'-cleaving dioxygenase: 118031227, 118041501.
  9-cis-10'-Apo-beta-carotenal <=> Carlactone. 9-cis-10'-Apo-beta-carotenal + 2 Oxygen <=> Carlactone + (2E,4E,6E)-7-Hydroxy-4-methylhepta-2,4,6-trienal (R10558, EC 1.13.11.69). Catalysed by carlactone synthase / all-trans-10'-apo-beta-carotenal 13,14-cleaving dioxygenase: 118030684, 118053670.
  Links Echinenone and 3'-Hydroxyechinenone. Echinenone + 2 Reduced ferredoxin + H+ + Oxygen <=> 3'-Hydroxyechinenone + 2 Oxidized ferredoxin + H2O (R07561, EC 1.14.15.24). Catalysed by beta-carotene 3-hydroxylase: 118030260, 118037119.
  Links 3'-Hydroxyechinenone and Adonixanthin. 3'-Hydroxyechinenone + 2 Reduced ferredoxin + H+ + Oxygen <=> Adonixanthin + 2 Oxidized ferredoxin + H2O (R07569, EC 1.14.15.24). Catalysed by beta-carotene 3-hydroxylase: 118030260, 118037119.
  Echinenone <=> 3-Hydroxyechinenone. Echinenone + 2 Reduced ferredoxin + H+ + Oxygen <=> 3-Hydroxyechinenone + 2 Oxidized ferredoxin + H2O (R07562, EC 1.14.15.24). Catalysed by beta-carotene 3-hydroxylase: 118030260, 118037119.
  3-Hydroxyechinenone <=> Adonixanthin. 3-Hydroxyechinenone + 2 Reduced ferredoxin + H+ + Oxygen <=> Adonixanthin + 2 Oxidized ferredoxin + H2O (R07570, EC 1.14.15.24). Catalysed by beta-carotene 3-hydroxylase: 118030260, 118037119.
  Violaxanthin <=> Capsorubin (R07320, EC 5.3.99.8). Catalysed by capsanthin/capsorubin synthase: 118032381.
  Antheraxanthin <=> Capsanthin (R07321, EC 5.3.99.8). Catalysed by capsanthin/capsorubin synthase: 118032381.
  Dihydrokaempferol <=> Taxifolin. Dihydrokaempferol + [Reduced NADPH---hemoprotein reductase] + Oxygen <=> Taxifolin + [Oxidized NADPH---hemoprotein reductase] + H2O (R03124, EC 1.14.14.81, 1.14.14.82). Catalysed by flavonoid 3'-monooxygenase: 118047241; flavonoid 3',5'-hydroxylase: 118027605, 118055534.
  Dihydrokaempferol <=> Kaempferol. Dihydrokaempferol + 2-Oxoglutarate + Oxygen <=> Kaempferol + Succinate + CO2 + H2O (R03126, EC 1.14.20.6). Catalysed by flavonol synthase: 118041763, 118050782, 118050795, 118051939, 118058366.
  Kaempferol <=> Quercetin. Kaempferol + [Reduced NADPH---hemoprotein reductase] + Oxygen <=> Quercetin + [Oxidized NADPH---hemoprotein reductase] + H2O (R06538, EC 1.14.14.81, 1.14.14.82). Catalysed by flavonoid 3'-monooxygenase: 118047241; flavonoid 3',5'-hydroxylase: 118027605, 118055534.
  Kaempferol 3-O-glucoside <=> Kaempferol 3-O-beta-D-glucosyl-(1->2)-beta-D-glucoside. Kaempferol 3-O-glucoside + UDP-glucose <=> Kaempferol 3-O-beta-D-glucosyl-(1->2)-beta-D-glucoside + UDP (R06804, EC 2.4.1.239). Catalysed by flavonol-3-O-glucoside/galactoside glucosyltransferase: 118062657.
  Kaempferol 3-O-glucoside <=> Kaempferol-3-O-rutinoside. Kaempferol 3-O-glucoside + UDP-L-rhamnose <=> Kaempferol-3-O-rutinoside + UDP (R12046, EC 2.4.1.159). Catalysed by flavonol-3-O-glucoside L-rhamnosyltransferase: 118043917, 118043918.
  Kaempferol-3-O-galactoside <=> Kaempferol 3-O-beta-D-glucosylgalactoside. Kaempferol-3-O-galactoside + UDP-glucose <=> Kaempferol 3-O-beta-D-glucosylgalactoside + UDP (R08128, EC 2.4.1.-). Catalysed by flavonol-3-O-glucoside/galactoside glucosyltransferase: 118062657.
  cis-3,4-Leucopelargonidin <=> Dihydrokaempferol. cis-3,4-Leucopelargonidin + 2-Oxoglutarate + Oxygen <=> Dihydrokaempferol + Succinate + CO2 + H2O (R06540, EC 1.14.20.4). Catalysed by anthocyanidin synthase: 118028545, 118033651.
  cis-3,4-Leucopelargonidin <=> Afzelechin. cis-3,4-Leucopelargonidin + NADPH + H+ <=> Afzelechin + NADP+ + H2O (R06615, EC 1.17.1.3). Catalysed by leucoanthocyanidin reductase: 118037319, 118039969, 118047583.
  Pelargonidin <=> Pelargonidin 3-O-glucoside. Pelargonidin + UDP-glucose <=> Pelargonidin 3-O-glucoside + UDP (R06534, EC 2.4.1.115). Catalysed by anthocyanidin 3-O-glucosyltransferase: 118028146, 118043647.
